One subsystem of Model Exported from COBRA Toolbox (emilpaulitz/PCM), a genome-scale metabolic model of Arabidopsis thaliana: 5 reactions and 3 genes.

reaction | equation | compartment | EC | gene rule | PMID
violaxanthin-neoxanthin isomerase (epoxide-opening) | Violaxanthin ⇌ neoxanthin | chloroplast | 5.3.99.9 | - | -
rxn04758 | neoxanthin ⇌ 9'-cis-Neoxanthin | chloroplast | 1.14.15.24 | lcl_NC_048432.1_prot_XP_034703355.1_1423 or lcl_NC_048446.1_prot_XP_034710058.1_1072 | -
9'-cis-Neoxanthin:9-cis-epoxycarotenoid dioxygenase | O2, oxygen + 9'-cis-Neoxanthin ⇌ Xanthoxin + C25-Allenic-apo-aldehyde | chloroplast | 1.13.11.51 | LOC117928669 | -
Xanthoxin transporter, precursor for ABA production | Xanthoxin [chloroplast] → Xanthoxin [cytosol] | several | - | - | -
Boundary reactions, chloroplast, leaves the system: C25-Allenic-apo-aldehyde.

Subsystem: ABA precursors